Carbon fixation pathways in prokaryotes in Bifidobacterium animalis subsp. lactis (strain V9)
Subsystem of Path2Models BMID000000140415, a genome-scale metabolic model of Bifidobacterium animalis subsp. lactis (strain V9). It holds 18 reactions and 20 genes.
The model assigns no subsystems; reactions are grouped by the KEGG pathway of their KEGG reaction, so a group may be only a fragment of its pathway. Arrows are two-way because the pipeline did not curate directions.

reaction | equation | compartment | EC | gene rule | PMID
MNXR4958_i: Succinate:CoA ligase (ADP-forming) | ADP + phosphate + succinyl-CoA(5-) ⇌ CoA + succinate(2-) + ATP | intracellular | 6.2.1.4, 6.2.1.5 | BalV_0787 or BalV_0788 | -
MNXR55430_i: Succinate:(acceptor) oxidoreductase | H(+) + succinate(2-) + FAD ⇌ H(+) + FADH2 + fumarate(2-) | intracellular | 1.3.5.1, 1.3.99.1 | BalV_1030 or BalV_1031 | -
MNXR14596_i: succinyl-CoA:malate CoA-transferase | succinyl-CoA(5-) + (S)-malate ⇌ (S)-malyl-CoA + succinate(2-) | intracellular | 2.8.3.- | BalV_0787 or BalV_0788 | -
MNXR30609_i: isocitrate hydro-lyase (cis-aconitate-forming) | H2O + cis-aconitate(3-) ⇌ isocitrate(3-) | intracellular | 4.2.1.3 | BalV_1098 | -
MNXR31729_i: Isocitrate:NADP+ oxidoreductase (decarboxylating) | CO(2) + 2-oxoglutarate + NADPH ⇌ NADP(+) + isocitrate(3-) | intracellular | 1.1.1.42 | BalV_0740 | -
MNXR3642_i: 5,10-methylenetetrahydrofolate:NADP+ oxidoreductase | (6R)-5,10-methylenetetrahydrofolate + NADP(+) ⇌ (6R)-5,10-methenyltetrahydrofolate + NADPH | intracellular | 1.5.1.5 | BalV_0952 | -
MNXR3641_i: 5,10-Methenyltetrahydrofolate 5-hydrolase (decyclizing) | H2O + (6R)-5,10-methenyltetrahydrofolate ⇌ H(+) + 10-formyltetrahydrofolate(2-) | intracellular | 3.5.4.9, 6.3.4.3 | BalV_0952 | -
MNXR2319_i: Formate:tetrahydrofolate ligase (ADP-forming) | ATP + formate + (6S)-5,6,7,8-tetrahydrofolate ⇌ 10-formyltetrahydrofolate(2-) + ADP + phosphate | intracellular | 3.5.4.9, 6.3.4.3 | BalV_0223 or BalV_0590 or BalV_0785 | -
MNXR443_i: citrate hydro-lyase (cis-aconitate-forming) | H2O + cis-aconitate(3-) ⇌ citrate | intracellular | 4.2.1.3, 4.2.1.4 | BalV_1098 | -
MNXR389_i: acetyl-CoA:oxaloacetate C-acetyltransferase [(pro-S)-carboxymethyl-forming, ADP-phosphorylating] | CoA + citrate + ATP ⇌ acetyl-CoA(4-) + oxaloacetate + ADP + phosphate | intracellular | 2.3.3.8, 4.1.3.6 | BalV_0515 | -
MNXR4502_i: acetyl-CoA:phosphate acetyltransferase | CoA + acetyl phosphate(2-) ⇌ acetyl-CoA(4-) + phosphate | intracellular | 2.3.1.8 | BalV_0937 | -
MNXR358_i: Acetyl-CoA:carbon-dioxide ligase (ADP-forming) | H(+) + malonyl-CoA(5-) + ADP + phosphate ⇌ acetyl-CoA(4-) + ATP + bicarbonate | intracellular | 6.4.1.2 | BalV_0137 or BalV_0305 | -
MNXR56605_i: pyruvate:ferredoxin 2-oxidoreductase (CoA-acetylating) | H(+) + CO(2) + reduced ferredoxin + acetyl-CoA(4-) ⇌ CoA + oxidized ferredoxin + pyruvate | intracellular | 1.2.7.-, 1.2.7.1 | BalV_0677 or BalV_1043 | -
MNXR3972_i: 2-oxoglutarate:ferredoxin oxidoreductase (decarboxylating) | 2 H(+) + CO(2) + 2 reduced ferredoxin + succinyl-CoA(5-) ⇌ CoA + 2 oxidized ferredoxin + 2-oxoglutarate | intracellular | 1.2.7.3 | BalV_0677 | -
MNXR4414_i: ATP:pyruvate,water phosphotransferase | H2O + pyruvate + ATP ⇌ 2 H(+) + AMP + phosphoenolpyruvate + phosphate | intracellular | 2.7.9.2 | BalV_0947 | -
MNXR4381_i: phosphate:oxaloacetate carboxy-lyase (adding phosphate;phosphoenolpyruvate-forming) | H(+) + oxaloacetate + phosphate ⇌ CO(2) + H2O + phosphoenolpyruvate | intracellular | 4.1.1.31 | BalV_0068 | -
MNXR390_i: ATP:acetate phosphotransferase | acetyl phosphate(2-) + ADP ⇌ acetate + ATP | intracellular | 2.7.2.1, 2.7.2.15 | BalV_0938 | -
MNXR3644_i: 5-methyltetrahydrofolate:NAD+ oxidoreductase | H(+) + NADH(2-) + (6R)-5,10-methylenetetrahydrofolate ⇌ 5-methyltetrahydrofolate(2-) + NAD(+) | intracellular | 1.5.1.20 | BalV_0849 | -

Genes: BalV_0787, BalV_0788, BalV_1098, BalV_0937, BalV_0938, BalV_0740, BalV_0068, BalV_1030, BalV_1031, BalV_0849, BalV_0952, BalV_0223, BalV_0590, BalV_0785, BalV_0137, BalV_0305, BalV_0677, BalV_1043, BalV_0515, BalV_0947